2807625.3 (emmamglass/PATHGENN): Exchange and demand reactions
Organism: Staphylococcus sp. SM3655
50 reactions.

Boundary reactions, extracellular, both ways: Deoxyguanosine; L-Leucine; Nitrate; PAN; BIOT; Riboflavin; Mn2+; L-Phenylalanine; L-Tyrosine; Thiamin; Thyminose; Cl-; Phosphate; L-Methionine; L-Valine; Deoxyadenosine; Citrate; L-Tryptophan; Co2+; Pyridoxol; Trithionate; K+; Nicotinamide; Fe2+; Oxaloacetate; Folate; Deoxycytidine; Ca2+; Na+; L-Proline; Mg; H+; H2O; Menaquinol 8; Nitrite; L-Alanine; L-Arginine; L-Asparagine; L-Aspartate; L-Cysteine; L-Glutamine; L-Glutamate; Glycine; L-Histidine; L-Isoleucine; L-Lysine; L-Serine; L-Threonine; D-Glucose.
Boundary reactions, cytosol, leaves the system: Biomass.